Oxidative Phosphorylation in an organism or community that the file does not name
Subsystem of CP073105 (sDiegoMart/coralme), a genome-scale metabolic model of an organism or community that the file does not name. It holds 13 reactions and 41 genes.
The model file names no subsystems; reactions are grouped by the subsystem or pathway that their identifiers have in BiGG, VMH, KEGG or MetaCyc, so a group may be only a fragment of its pathway.

- ADP [cytosol] + Phosphate [cytosol] + 4 H+ [periplasm] → ATP [cytosol] + H2O [cytosol] + 3 H+ [cytosol]. ATP synthase (four protons for one ATP) (periplasm) (EC 3.6.3.14), encoded by G_PA14_73260 [KCX70_22735] and G_PA14_73310 [KCX70_22755] and G_PA14_73230 [KCX70_22720] and G_PA14_73240 [KCX70_22725] and G_PA14_73300 [KCX70_22750] and G_PA14_73290 [KCX70_22745] and G_PA14_73250 [KCX70_22730] and G_PA14_73280 [KCX70_22740] and G_PA14_73320 [KCX70_22760]. MetaNetX MNXR96136.
- 2 H+ [cytosol] + Ubiquinol-8 [cytosol] + 2 Ferricytochrome c [cytosol] → 2 H+ [periplasm] + Ubiquinone-8 [cytosol] + 2 Ferrocytochrome c [cytosol]. Ubiquinol   cytochrome c reductase (EC 1.10.2.2), encoded by G_PA14_57570 [KCX70_04835] and G_PA14_57560 [KCX70_04840] and G_PA14_57540 [KCX70_04845]. MetaNetX MNXR96964.
- Glycerol 3-phosphate + Ubiquinone-8 → Dihydroxyacetone phosphate + Ubiquinol-8 in the cytosol. Glycerol-3-phosphate dehydrogenase (ubiquinone-8) (EC 1.1.5.3), encoded by G_PA14_17930 [KCX70_07515]. Rhea 28751, 28752; MetaNetX MNXR99880.
- L-Lactate + Ubiquinone-8 → Pyruvate + Ubiquinol-8 in the cytosol. L-Lactate dehydrogenase (ubiquinone) (EC 1.1.2.3), encoded by G_PA14_63090 [KCX70_17570]. MetaNetX MNXR101273.
- 4 H+ [cytosol] + Nicotinamide adenine dinucleotide - reduced [cytosol] + Ubiquinone-8 [cytosol] → Nicotinamide adenine dinucleotide [cytosol] + 3 H+ [periplasm] + Ubiquinol-8 [cytosol]. NADH dehydrogenase (ubiquinone-8 & 3 protons) (periplasm) (EC 1.6.5.3), encoded by G_PA14_30020 [KCX70_09325] and G_PA14_30010 [KCX70_09320] and G_PA14_29990 [KCX70_09315] and G_PA14_29980 [KCX70_09310] and G_PA14_29970 [KCX70_09305] and G_PA14_29940 [KCX70_09300] and G_PA14_29930 [KCX70_09295] and G_PA14_29920 [KCX70_09290] and G_PA14_29900 [KCX70_09285] and G_PA14_29890 [KCX70_09280] and G_PA14_29880 [KCX70_09275] and G_PA14_29860 [KCX70_09270] and G_PA14_29850 [KCX70_09265]. MetaNetX MNXR101864.
- H+ + Nicotinamide adenine dinucleotide - reduced + Ubiquinone-8 → Nicotinamide adenine dinucleotide + Ubiquinol-8 in the cytosol. NADH dehydrogenase (ubiquinone-8 ) (EC 1.6.5.2, 1.6.99.3), encoded by G_PA14_58870 [KCX70_18270]. Rhea 29107, 29108; MetaNetX MNXR101872.
- H+ + Nicotinamide adenine dinucleotide phosphate - reduced + Ubiquinone-8 → Nicotinamide adenine dinucleotide phosphate + Ubiquinol-8 in the cytosol. NADPH Quinone Reductase (Ubiquinone-8) (EC 1.6.5.2, 1.6.5.5), encoded by G_PA14_00250 [KCX70_00180]. Rhea 29111, 29112; MetaNetX MNXR101891.
- Nicotinamide adenine dinucleotide + Nicotinamide adenine dinucleotide phosphate - reduced → Nicotinamide adenine dinucleotide - reduced + Nicotinamide adenine dinucleotide phosphate in the cytosol. NAD transhydrogenase (EC 1.6.1.1, 1.6.1.2, 1.6.1.3), encoded by G_PA14_25390 [KCX70_15215]. Rhea 11692, 11693; KEGG R00112; MetaNetX MNXR101898.
- Nicotinamide adenine dinucleotide - reduced [cytosol] + Nicotinamide adenine dinucleotide phosphate [cytosol] + 2 H+ [periplasm] → 2 H+ [cytosol] + Nicotinamide adenine dinucleotide [cytosol] + Nicotinamide adenine dinucleotide phosphate - reduced [cytosol]. NAD(P) transhydrogenase (periplasm) (EC 1.6.1.1, 1.6.1.2), encoded by G_PA14_02470 [KCX70_00710] and G_PA14_02450 [KCX70_00720] and G_PA14_02460 [KCX70_00715]. MetaNetX MNXR104805.
- H+ + Nicotinamide adenine dinucleotide phosphate - reduced + Oxidized thioredoxin → Nicotinamide adenine dinucleotide phosphate + Reduced thioredoxin in the cytosol. Thioredoxin reductase (NADPH) (EC 1.6.4.5, 1.8.1.9), encoded by (G_PA14_69200 [KCX70_02395] and G_PA14_53290 [KCX70_10455]) or (G_PA14_53290 [KCX70_10455] and G_PA14_69200 [KCX70_02395]). KEGG R02016; MetaNetX MNXR104766.
- Succinate + Ubiquinone-8 → Fumarate + Ubiquinol-8 in the cytosol. Succinate dehydrogenase (irreversible) (EC 1.3.5.1, 1.3.5.4), encoded by G_PA14_44020 [KCX70_10025] and G_PA14_44030 [KCX70_10020] and G_PA14_44050 [KCX70_10015] and G_PA14_44060 [KCX70_10010]. Rhea 29187, 29188; MetaNetX MNXR99641.
- Succinate + Ubiquinone-9 → Fumarate + Ubiquinol-9 in the cytosol. Succinate dehydrogenase (irreversible) (EC 1.3.5.1, 1.3.5.4), encoded by G_PA14_44020 [KCX70_10025] and G_PA14_44030 [KCX70_10020] and G_PA14_44050 [KCX70_10015] and G_PA14_44060 [KCX70_10010]. Rhea 29187, 29188; MetaNetX MNXR99641.
- 5 H+ + 3 Nicotinamide adenine dinucleotide - reduced + Nitrite → 2 H2O + Ammonium + 3 Nicotinamide adenine dinucleotide in the cytosol. Nitrite Reductase (NADH) (EC 1.7.1.15, 1.7.1.4), encoded by G_PA14_41530 [KCX70_09345] and G_PA14_41540 [KCX70_09340]. Rhea 24628, 24629; KEGG R00787; MetaNetX MNXR102062.